blankName (saracardoso/Metabolic_Models): Phenylalanine metabolism
Organism: Homo sapiens
6 reactions and 3 genes.

1. Phenylalanine Transaminase, Mitochondrial, EC 2.6.1.58
   AKG + phenylalanine <=> glutamate + phenylpyruvate  (mitochondria)
   Genes: GOT2 or TAT

2. Formation of Phenyl-Lactate, EC 1.1.1.28
   NAD+ + Phenyllactate => H+ + NADH + phenylpyruvate  (cytosol) Closed in the default model.

3. Hydroxylation of 3- (3-Hydroxyphenyl)Propionate, EC 3.1.1.4
   H+ + NADPH + O2 + 3-(3-Hydroxy-Phenyl)Propionate => H2O + NADP+ + 3-(3-Hydroxy-Phenyl)Propionate Hydroxy Derivative  (cytosol)
   Evidence: PMID 11375750

4. Glucuronidation of 3- (3-Hydroxyphenyl)Propionate Hydroxy Derivative
   UDP-glucuronate + 3-(3-Hydroxy-Phenyl)Propionate Hydroxy Derivative => H+ + UDP + 3-(3-Hydroxy-Phenyl)Propionate Hydroxy Derivative Glucuronide  (cytosol)
   Evidence: PMID 11375750

5. Phenylacetate Coenzyme A Ligase, Mitochondrial
   ATP + CoA + phenylacetate => AMP + PPi + phenylacetyl-CoA  (mitochondria) Closed in the default model.

6. Glycine-N-Acetyltransferase
   glycine + phenylacetyl-CoA => CoA + H+ + phenylacetylglycine  (mitochondria)
   Genes: GLYAT
   Evidence: PMID 18854818, 21591676 Closed in the default model.